One subsystem of panAcinetobacter_radioresistens (opencobra/cobratoolbox), a genome-scale metabolic model of an organism or community that the file does not name: 22 reactions and 27 genes.

1. Cinnamate dioxygenase, EC 1.14.12.19
   trans-Cinnamate + proton + Nicotinamide adenine dinucleotide - reduced + O2 -> cis-3-(3-carboxyethenyl)-3,5-cyclohexadiene-1,2-diol + Nicotinamide adenine dinucleotide  (cytosol)
   Genes: g.31202.CDS.1829 or g.31202.CDS.1525

2. 2,3-dihydroxycinnamate dehydrogenase, EC 1.3.1.87
   cis-3-(3-carboxyethenyl)-3,5-cyclohexadiene-1,2-diol + Nicotinamide adenine dinucleotide -> 2,3-dihydroxicinnamic acid + proton + Nicotinamide adenine dinucleotide - reduced  (cytosol)
   Genes: g.31202.CDS.1779

3. 2,3-dihydroxycinnamate 1,2-dioxygenase, EC 1.13.11.16
   2,3-dihydroxicinnamic acid + O2 -> proton + 2-hydroxy-6-ketononatrienedioate  (cytosol)
   Genes: g.31202.CDS.1850

4. 3-deoxy-D-arabino-heptulosonate 7-phosphate synthetase, EC 2.5.1.54
   D-Erythrose 4-phosphate + Water + Phosphoenolpyruvate -> 2-Dehydro-3-deoxy-D-arabino-heptonate 7-phosphate + hydrogenphosphate  (cytosol)
   Genes: unknown genes and (g.31202.CDS.818 or g.31202.CDS.2168)

5. 3-dehydroquinate synthase, EC 4.2.3.4
   2-Dehydro-3-deoxy-D-arabino-heptonate 7-phosphate -> 3-Dehydroquinate + hydrogenphosphate  (cytosol)
   Genes: g.31202.CDS.1271

6. 3-dehydroquinate dehydratase, irreversible, EC 4.2.1.10
   3-Dehydroquinate -> 3-Dehydroshikimate + Water  (cytosol)
   Genes: g.31202.CDS.170

7. shikimate dehydrogenase, EC 1.1.1.25, 1.1.1.282
   3-Dehydroshikimate + proton + Nicotinamide adenine dinucleotide phosphate - reduced <-> Nicotinamide adenine dinucleotide phosphate + Shikimate  (cytosol)
   Genes: g.31202.CDS.1892

8. shikimate kinase, EC 2.7.1.71
   ATP + Shikimate -> ADP + proton + Shikimate 5-phosphate  (cytosol)
   Genes: 1217674.3.peg.1826

9. 3-phosphoshikimate 1-carboxyvinyltransferase, EC 2.5.1.19
   Phosphoenolpyruvate + Shikimate 5-phosphate <-> 5-O-(1-Carboxyvinyl)-3-phosphoshikimate + hydrogenphosphate  (cytosol)
   Genes: 1217674.3.peg.2630

10. chorismate synthase, EC 4.2.3.5
   5-O-(1-Carboxyvinyl)-3-phosphoshikimate -> chorismate + hydrogenphosphate  (cytosol)
   Genes: 1217674.3.peg.270

11. chorismate mutase, EC 5.4.99.5
   chorismate -> Prephenate  (cytosol)
   Genes: 1217674.3.peg.2629

12. L-arogenate:2-oxoglutarate aminotransferase
   L-Arogenate + Oxaloacetate <-> L-aspartate + Prephenate  (cytosol)
   Genes: 1217674.3.peg.1652 or 1217674.3.peg.1701 or 1217674.3.peg.2068 or 1217674.3.peg.209 or 1217674.3.peg.223 or 1217674.3.peg.2506 or 1217674.3.peg.2782 or 1217674.3.peg.751

13. prephenate dehydratase, EC 4.2.1.51, 4.2.1.91
   proton + Prephenate -> Carbon dioxide + Water + keto-phenylpyruvate  (cytosol)
   Genes: 1217674.3.peg.2629

14. Phenylalanine Transaminase, EC 2.6.1.1, 2.6.1.5, 2.6.1.57
   2-Oxoglutarate + L-phenylalanine <-> L-glutamate + keto-phenylpyruvate  (cytosol)
   Genes: 1217674.3.peg.2068

15. Phenylpyruvate:Oxygen Oxidoreductase (Hydroxylating, Decarboxylating), EC 1.13.11.27
   O2 + keto-phenylpyruvate -> 2-Hydroxyphenylacetate + Carbon dioxide  (cytosol)
   Genes: g.31202.CDS.684 or g.31202.CDS.684

16. 2-oxopent-4-enoate hydratase, EC 4.2.1.80
   Water + 2-Oxopent-4-enoate -> 4-Hydroxy-2-oxopentanoate  (cytosol)
   Genes: g.31202.CDS.1376

17. 4-hydroxy-2-oxopentanoate aldolase, EC 4.1.2, 4.1.2.n4, 4.1.3.39
   4-Hydroxy-2-oxopentanoate -> Acetaldehyde + Pyruvate  (cytosol)
   Genes: g.31202.CDS.1168 or g.31202.CDS.1168

18. Phenylacetate Coenzyme A Ligase, EC 6.2.1.30
   ATP + Coenzyme A + phenylacetate -> AMP + phenylacetyl-CoA(4-) + Diphosphate  (cytosol)
   Genes: g.31202.CDS.791

19. L-Phenylalanine Carboxy-Lyase, EC 4.1.1.28, 4.1.1.53
   proton + L-phenylalanine -> Carbon dioxide + 2-phenylethanamine  (cytosol)
   Genes: g.31202.CDS.1190

20. Phenylpropanoate Dioxygenase, EC 1.14.12.19
   proton + Nicotinamide adenine dinucleotide - reduced + O2 + Phenylpropanoate -> cis-3-(3-carboxyethyl)-3,5-cyclohexadiene-1,2-diol + Nicotinamide adenine dinucleotide  (cytosol)
   Genes: g.31202.CDS.1829 or g.31202.CDS.1525 or (g.31202.CDS.1153 and unknown gene)

21. 2,3-dihydroxyphenylpropionate dehydrogenase, EC 1.3.1.87
   cis-3-(3-carboxyethyl)-3,5-cyclohexadiene-1,2-diol + Nicotinamide adenine dinucleotide -> 3-(2,3-Dihydroxyphenyl)propanoate + proton + Nicotinamide adenine dinucleotide - reduced  (cytosol)
   Genes: g.31202.CDS.1779

22. 2,3-dihydroxypheylpropionate 1,2-dioxygenase, EC 1.13.11.16
   3-(2,3-Dihydroxyphenyl)propanoate + O2 -> proton + 2-Hydroxy-6-oxonona-2,4-diene-1,9-dioate  (cytosol)
   Genes: g.31202.CDS.1850

Subsystem: Phenylalanine metabolism